One subsystem of bin_148 (David-Lee86/min-com-choc), a genome-scale metabolic model of an organism or community that the file does not name: 3 reactions and 3 genes.

- ATP [cytosol] + molybdate [extracellular] + H2O [cytosol] -> ADP [cytosol] + phosphate [cytosol] + molybdate [cytosol] + H+ [cytosol]. molybdate transport via ABC system, encoded by bin_148_contig8_7672_9294_-.
- molybdopterin adenine dinucleotide + molybdate + H+ -> MoO2-molybdopterin cofactor + AMP + H2O in the cytosol. Cnx1 (ambiguous), encoded by bin_148_contig5_187786_188985_+.
- H+ + molybdopterin + ATP -> molybdopterin adenine dinucleotide + diphosphate in the cytosol. ATP:molybdopterin adenylyltransferase, encoded by bin_148_contig6_438342_438782_-.

Genes: bin_148_contig8_7672_9294_-, bin_148_contig5_187786_188985_+, bin_148_contig6_438342_438782_-

Subsystem: molybdenum cofactor biosynthesis